Result_S_aureus_iSB619 (ankueken/SCC): Purine and Pyrimidine Biosynthesis
Organism: Staphylococcus aureus subsp. aureus N315
54 reactions and 34 genes.

1. adenylate kinase (ADK1), EC 2.7.4.3
   AMP + ATP <-> 2 ADP  (cytosol)
   Genes: SA2027
   Note: Inorganic triphosphate can also act as donor

2. phosphoribosylaminoimidazole carboxylase (AIRC2), EC 6.3.4.18
   5-amino-1-(5-phospho-D-ribosyl)imidazole + ATP + Bicarbonate -> 5-phosphoribosyl-5-carboxyaminoimidazole + ADP + H+ + Phosphate  (cytosol)
   Genes: SA0917
   Note: JLR- reaction according to Neidhardt pg 563 and 569.  According to Meyer et al. Biochemistry 38: 3012-3018pp, this pathway is used in prokaryotes and uses hco3 instead of co2.

3. phosphoribosylaminoimidazole carboxylase (mutase rxn) (AIRC3), EC 5.4.99.18
   5-amino-1-(5-phospho-D-ribosyl)imidazole-4-carboxylate <-> 5-phosphoribosyl-5-carboxyaminoimidazole  (cytosol)
   Genes: SA0916
   Note: JLR- E.coli uses a two enzymes in the phosphoribosylaminoimidazole carboxylase step to generate 5aizc

4. cytidylate kinase (CMP) (CYTK1), EC 2.7.4.14
   ATP + CMP <-> ADP + CDP  (cytosol)
   Genes: SA1309

5. nucleoside-diphosphate kinase (ATP:CDP) (NDPK3), EC 2.7.4.6
   ATP + CDP <-> ADP + CTP  (cytosol)
   Genes: SA1301
   Note: Many nucleoside diphosphates (eight described) can act as acceptors. 
While many ribo- and deoxyribonucleoside triphosphates can act as donors, only ATP is chosen as a donor to minimize the number of total reactions.

6. ribonucleoside-triphosphate reductase (CTP) (RNTR3), EC 1.17.4.2
   CTP + Reduced thioredoxin -> dCTP + H2O + Oxidized thioredoxin  (cytosol)
   Genes: SA2410

7. nucleoside-diphosphate kinase (ATP:dCDP) (NDPK7), EC 2.7.4.6
   ATP + dCDP <-> ADP + dCTP  (cytosol)
   Genes: SA1301
   Note: Many nucleoside diphosphates (eight described) can act as acceptors. 
While many ribo- and deoxyribonucleoside triphosphates can act as donors, only ATP is chosen as a donor to minimize the number of total reactions.

8. ribonucleoside-diphosphate reductase (CDP) (RNDR3), EC 1.17.4.1
   CDP + Reduced thioredoxin -> dCDP + H2O + Oxidized thioredoxin  (cytosol)
   Genes: (SA0687) and (SA0686)

9. cytidylate kinase (dCMP) (CYTK2), EC 2.7.4.14
   ATP + dCMP <-> ADP + dCDP  (cytosol)
   Genes: SA1309

10. dihydroorotase (DHORTS), EC 3.5.2.3
   (S)-Dihydroorotate + H2O <-> N-Carbamoyl-L-aspartate + H+  (cytosol)
   Genes: SA1044

11. deoxyuridine kinase (ATP:Deoxyuridine) (DURIK1), EC 2.7.1.145, 2.7.1.21
   ATP + Deoxyuridine -> ADP + dUMP + H+  (cytosol)
   Genes: SA1921

12. deoxyuridine phosphorylase (DURIPP), EC 2.4.2.1, 2.4.2.2, 2.4.2.3
   Deoxyuridine + Phosphate <-> 2-Deoxy-D-ribose 1-phosphate + Uracil  (cytosol)
   Genes: SA1940 or SA0131

13. purine-nucleoside phosphorylase (Deoxyadenosine) (PUNP2), EC 2.4.2.1
   Deoxyadenosine + Phosphate <-> 2-Deoxy-D-ribose 1-phosphate + Adenine  (cytosol)
   Genes: SA1940 or SA0131
   Note: Specificity not completely determined. Can also catalyse ribosyltransferase reactions of the type catalysed by EC 2.4.2.5, nucleoside ribosyltransferase

14. adenine phosphoribosyltransferase (ADPT), EC 2.4.2.7
   Adenine + 5-Phospho-alpha-D-ribose 1-diphosphate -> AMP + Diphosphate  (cytosol)
   Genes: SA1461

15. purine-nucleoside phosphorylase (Adenosine) (PUNP1), EC 2.4.2.1
   Adenosine + Phosphate <-> Adenine + alpha-D-Ribose 1-phosphate  (cytosol)
   Genes: SA1940 or SA0131
   Note: Specificity not completely determined. Can also catalyse ribosyltransferase reactions of the type catalysed by EC 2.4.2.5, nucleoside ribosyltransferase

16. pyrimidine-nucleoside phosphorylase (cytosine) (PYNP1), EC 2.4.2.2
   Cytosine + alpha-D-Ribose 1-phosphate -> Cytidine + Phosphate  (cytosol)
   Genes: SA1938

17. cytidine deaminase (CYTD), EC 3.5.4.5
   Cytidine + H2O + H+ -> Ammonium + Uridine  (cytosol)
   Genes: SA1397

18. uridine kinase (ATP:Uridine) (URIK1), EC 2.7.1.48
   ATP + Uridine -> ADP + H+ + UMP  (cytosol)
   Genes: SA1439

19. UMP kinase (UMPK), EC 2.7.4.14
   ATP + UMP <-> ADP + UDP  (cytosol)
   Genes: SA1309

20. uracil phosphoribosyltransferase (r) (UPPRTr), EC 2.4.2.9
   5-Phospho-alpha-D-ribose 1-diphosphate + Uracil <-> Diphosphate + UMP  (cytosol)
   Genes: (SA1041) or (SA1914)
   Note: made reversible to follow kegg's info for S. aureus

21. uridine kinase (GTP:Uridine) (URIK2), EC 2.7.1.48
   GTP + Uridine -> GDP + H+ + UMP  (cytosol)
   Genes: SA1439

22. uridine kinase (ITP:Uridine) (URIK3), EC 2.7.1.48
   ITP + Uridine -> H+ + IDP + UMP  (cytosol)
   Genes: SA1439

23. nucleoside-diphosphate kinase (ATP:IDP) (NDPK9), EC 2.7.4.6
   ATP + IDP <-> ADP + ITP  (cytosol)
   Genes: SA1301

24. cytidine kinase (GTP) (CYTDK2), EC 2.7.1.213, 2.7.1.48
   Cytidine + GTP -> CMP + GDP + H+  (cytosol)
   Genes: SA1439

25. GTP diphosphokinase (GTPDPK), EC 2.7.6.5
   ATP + GTP -> AMP + Guanosine 3'-diphosphate 5'-triphosphate + H+  (cytosol)
   Genes: SA1460 or SA0864

26. nucleoside-diphosphate kinase (ATP:GDP) (NDPK1), EC 2.7.4.6
   ATP + GDP <-> ADP + GTP  (cytosol)
   Genes: SA1301
   Note: Many nucleoside diphosphates (eight described) can act as acceptors. 
While many ribo- and deoxyribonucleoside triphosphates can act as donors, only ATP is chosen as a donor to minimize the number of total reactions.

27. nucleoside-diphosphate kinase (ATP:UDP) (NDPK2), EC 2.7.4.6
   ATP + UDP <-> ADP + UTP  (cytosol)
   Genes: SA1301
   Note: Many nucleoside diphosphates (eight described) can act as acceptors. 
While many ribo- and deoxyribonucleoside triphosphates can act as donors, only ATP is chosen as a donor to minimize the number of total reactions.

28. orotidine-5'-phosphate decarboxylase (OMPDC), EC 4.1.1.23
   H+ + Orotidine 5'-phosphate -> CO2 + UMP  (cytosol)
   Genes: SA1047

29. orotate phosphoribosyltransferase (ORPT), EC 2.4.2.10
   Orotidine 5'-phosphate + Diphosphate <-> Orotate + 5-Phospho-alpha-D-ribose 1-diphosphate  (cytosol)
   Genes: SA1048

30. ATP phosphoribosyltransferase (ATPPRT), EC 2.4.2.17
   ATP + 5-Phospho-alpha-D-ribose 1-diphosphate -> Diphosphate + 1-(5-Phosphoribosyl)-ATP  (cytosol)
   Genes: SA2471

31. glutamine phosphoribosyldiphosphate amidotransferase (GLUPRT), EC 2.4.2.14
   L-Glutamine + H2O + 5-Phospho-alpha-D-ribose 1-diphosphate -> L-Glutamate + Diphosphate + 5-Phospho-beta-D-ribosylamine  (cytosol)
   Genes: SA0922

32. phosphoribosylglycinamide synthetase (PRAGS), EC 6.3.4.13
   ATP + Glycine + 5-Phospho-beta-D-ribosylamine -> ADP + N1-(5-Phospho-D-ribosyl)glycinamide + H+ + Phosphate  (cytosol)
   Genes: SA0926

33. guanine phosphoribosyltransferase (GUAPRT), EC 2.4.2.8
   Guanine + 5-Phospho-alpha-D-ribose 1-diphosphate -> GMP + Diphosphate  (cytosol)
   Genes: SA1461
   Note: Guanine and 6-mercaptopurine can replace hypoxanthine

EC added (2.4.2.7 makes the same reaction) IT

34. guanylate kinase (GMP:ATP) (GK1), EC 2.7.4.8
   ATP + GMP <-> ADP + GDP  (cytosol)
   Genes: SA1052

35. hypoxanthine phosphoribosyltransferase (Hypoxanthine) (HXPRT), EC 2.4.2.8
   Hypoxanthine + 5-Phospho-alpha-D-ribose 1-diphosphate -> IMP + Diphosphate  (cytosol)
   Genes: SA0468
   Note: Guanine (see GUAPRT) and 6-mercaptopurine can replace hypoxanthine

36. adenylosuccinate synthase (ADSS), EC 6.3.4.4
   L-Aspartate + GTP + IMP -> N6-(1,2-Dicarboxyethyl)-AMP + GDP + 2 H+ + Phosphate  (cytosol)
   Genes: SA0016

37. adenylosuccinate lyase (ADSL1), EC 4.3.2.2
   N6-(1,2-Dicarboxyethyl)-AMP -> AMP + Fumarate  (cytosol)
   Genes: SA1724

38. adenylosuccinate lyase (ADSL2r), EC 4.3.2.2
   (S)-2-[5-Amino-1-(5-phospho-D-ribosyl)imidazole-4-carboxamido]succinate <-> 5-Amino-1-(5-Phospho-D-ribosyl)imidazole-4-carboxamide + Fumarate  (cytosol)
   Genes: SA1724
   Note: JLR- added reversible form of ADSL2

39. IMP cyclohydrolase (IMPC), EC 3.5.4.10
   H2O + IMP <-> 5-Formamido-1-(5-phospho-D-ribosyl)imidazole-4-carboxamide  (cytosol)
   Genes: SA0925

40. IMP dehydrogenase (IMPD), EC 1.1.1.205
   H2O + IMP + NAD+ -> H+ + NADH + Xanthosine 5'-phosphate  (cytosol)
   Genes: SA0375

41. GMP synthase (GMPS2), EC 6.3.5.2
   ATP + L-Glutamine + H2O + Xanthosine 5'-phosphate -> AMP + L-Glutamate + GMP + 2 H+ + Diphosphate  (cytosol)
   Genes: SA0376

42. phosphoribosylaminoimidazolesuccinocarboxamide synthase (PRASCS), EC 6.3.2.6
   5-amino-1-(5-phospho-D-ribosyl)imidazole-4-carboxylate + L-Aspartate + ATP <-> (S)-2-[5-Amino-1-(5-phospho-D-ribosyl)imidazole-4-carboxamido]succinate + ADP + H+ + Phosphate  (cytosol)
   Genes: SA0918

43. ribonucleoside-diphosphate reductase (ADP) (RNDR1), EC 1.17.4.1
   ADP + Reduced thioredoxin -> dADP + H2O + Oxidized thioredoxin  (cytosol)
   Genes: (SA0687) and (SA0686)

44. adenylate kinase (d form) (ADKd), EC 2.7.4.3
   dAMP + dATP <-> 2 dADP  (cytosol)
   Genes: SA2027
   Note: Inorganic triphosphate can also act as donor

This form was added for Staph based on KEGG evidence (SAB)

45. nucleoside-diphosphate kinase (ATP:dADP) (NDPK8), EC 2.7.4.6
   ATP + dADP <-> ADP + dATP  (cytosol)
   Genes: SA1301
   Note: Many nucleoside diphosphates (eight described) can act as acceptors. 
While many ribo- and deoxyribonucleoside triphosphates can act as donors, only ATP is chosen as a donor to minimize the number of total reactions.

46. ribonucleoside-diphosphate reductase (GDP) (RNDR2), EC 1.17.4.1
   GDP + Reduced thioredoxin -> dGDP + H2O + Oxidized thioredoxin  (cytosol)
   Genes: (SA0687) and (SA0686)

47. nucleoside-diphosphate kinase (ATP:dGDP) (NDPK5), EC 2.7.4.6
   ATP + dGDP <-> ADP + dGTP  (cytosol)
   Genes: SA1301
   Note: Many nucleoside diphosphates (eight described) can act as acceptors. 
While many ribo- and deoxyribonucleoside triphosphates can act as donors, only ATP is chosen as a donor to minimize the number of total reactions.

48. ribonucleoside-diphosphate reductase (UDP) (RNDR4), EC 1.17.4.1
   Reduced thioredoxin + UDP -> dUDP + H2O + Oxidized thioredoxin  (cytosol)
   Genes: (SA0687) and (SA0686)

49. nucleoside-diphosphate kinase (ATP:dUDP) (NDPK6), EC 2.7.4.6
   ATP + dUDP <-> ADP + dUTP  (cytosol)
   Genes: SA1301
   Note: Many nucleoside diphosphates (eight described) can act as acceptors. 
While many ribo- and deoxyribonucleoside triphosphates can act as donors, only ATP is chosen as a donor to minimize the number of total reactions.

50. ribonucleoside-triphosphate reductase (ATP) (RNTR1), EC 1.17.4.2
   ATP + Reduced thioredoxin -> dATP + H2O + Oxidized thioredoxin  (cytosol)
   Genes: SA2410

51. ribonucleoside-triphosphate reductase (GTP) (RNTR2), EC 1.17.4.2
   GTP + Reduced thioredoxin -> dGTP + H2O + Oxidized thioredoxin  (cytosol)
   Genes: SA2410

52. thymidine kinase (ATP:thymidine) (TMDK1), EC 2.7.1.21
   ATP + Thymidine -> ADP + dTMP + H+  (cytosol)
   Genes: SA1921

53. dTMP kinase (DTMPK), EC 2.7.4.9
   ATP + dTMP <-> ADP + dTDP  (cytosol)
   Genes: SA0440

54. nucleoside-diphosphate kinase (ATP:dTDP) (NDPK4), EC 2.7.4.6
   ATP + dTDP <-> ADP + dTTP  (cytosol)
   Genes: SA1301
   Note: Many nucleoside diphosphates (eight described) can act as acceptors. 
While many ribo- and deoxyribonucleoside triphosphates can act as donors, only ATP is chosen as a donor to minimize the number of total reactions.